One subsystem of AGORA2 Sarcina nov ERR1022421, a genome-scale metabolic model of Sarcina nov ERR1022421, version 2.01: 17 reactions and 32 genes.

1. aspartate kinase, irreversible
   L-aspartate + ATP -> 4-Phospho-L-aspartate + ADP  (cytosol)
   Genes: ERR1022421.contigs.RAST.CDS.6030 or ERR1022421.contigs.RAST.CDS.1891

2. aspartate-semialdehyde dehydrogenase, EC 1.2.1.11
   L-Aspartate 4-semialdehyde + Nicotinamide adenine dinucleotide phosphate + hydrogenphosphate <-> 4-Phospho-L-aspartate + proton + Nicotinamide adenine dinucleotide phosphate - reduced  (cytosol)
   Genes: ERR1022421.contigs.RAST.CDS.6162 or ERR1022421.contigs.RAST.CDS.1715
   MetaNetX MNXR832

3. homoserine dehydrogenase (NADH), EC 1.1.1.3
   L-homoserine + Nicotinamide adenine dinucleotide <-> L-Aspartate 4-semialdehyde + proton + Nicotinamide adenine dinucleotide - reduced  (cytosol)
   Genes: ERR1022421.contigs.RAST.CDS.1500 or ERR1022421.contigs.RAST.CDS.6262
   MetaNetX MNXR3044

4. homoserine dehydrogenase (NADPH), EC 1.1.1.3
   L-homoserine + Nicotinamide adenine dinucleotide phosphate <-> L-Aspartate 4-semialdehyde + proton + Nicotinamide adenine dinucleotide phosphate - reduced  (cytosol)
   Genes: ERR1022421.contigs.RAST.CDS.6262 or ERR1022421.contigs.RAST.CDS.1500
   MetaNetX MNXR3045

5. homoserine kinase, EC 2.7.1.39
   ATP + L-homoserine -> ADP + proton + O-phosphonato-L-homoserine(2-)  (cytosol)
   Genes: ERR1022421.contigs.RAST.CDS.4436 or ERR1022421.contigs.RAST.CDS.2530
   Rhea 13988; KEGG R01771; MetaNetX MNXR100737

6. Threonine Synthase, EC 4.2.3.1
   Water + O-phosphonato-L-homoserine(2-) -> hydrogenphosphate + L-threonine  (cytosol)
   Genes: ERR1022421.contigs.RAST.CDS.562 or ERR1022421.contigs.RAST.CDS.4435 or ERR1022421.contigs.RAST.CDS.1941
   KEGG R01466; MetaNetX MNXR104846

7. Threonine aldolase
   L-threonine -> Acetaldehyde + Glycine  (cytosol)
   Genes: ERR1022421.contigs.RAST.CDS.3386

8. glycine-cleavage complex, EC 1.4.4.2
   Glycine + proton + Lipoylprotein -> S-Aminomethyldihydrolipoylprotein + Carbon dioxide  (cytosol)
   Genes: ERR1022421.contigs.RAST.CDS.3129 or ERR1022421.contigs.RAST.CDS.3130
   MetaNetX MNXR55549

9. glycine cleavage complex, EC 2.1.2.10
   S-Aminomethyldihydrolipoylprotein + 5,6,7,8-Tetrahydrofolate -> Dihydrolipolprotein + 5,10-Methylenetetrahydrofolate + Ammonium  (cytosol)
   Genes: unknown gene and ERR1022421.contigs.RAST.CDS.1337
   MetaNetX MNXR82977

10. glycine-cleavage complex, EC 1.8.1.4
   Dihydrolipolprotein + Nicotinamide adenine dinucleotide -> proton + Lipoylprotein + Nicotinamide adenine dinucleotide - reduced  (cytosol)
   Genes: (ERR1022421.contigs.RAST.CDS.3128 or ERR1022421.contigs.RAST.CDS.5367) or (ERR1022421.contigs.RAST.CDS.3129 and unknown gene and ERR1022421.contigs.RAST.CDS.3130)
   MetaNetX MNXR2572

11. L-Threonine Deaminase, EC 4.3.1.19
   L-threonine -> 2-Oxobutanoate + Ammonium  (cytosol)
   Genes: ERR1022421.contigs.RAST.CDS.4382 or ERR1022421.contigs.RAST.CDS.3005
   KEGG R00996; MetaNetX MNXR104714

12. 3-Phospho-D-glycerateNAD+ 2-oxidoreductase, EC 1.1.1.95
   3-Phospho-D-glycerate + Nicotinamide adenine dinucleotide <-> 3-phosphonatooxypyruvate(3-) + proton + Nicotinamide adenine dinucleotide - reduced  (cytosol)
   Genes: ERR1022421.contigs.RAST.CDS.804 or ERR1022421.contigs.RAST.CDS.2987 or ERR1022421.contigs.RAST.CDS.6324 or ERR1022421.contigs.RAST.CDS.966 or ERR1022421.contigs.RAST.CDS.3366 or ERR1022421.contigs.RAST.CDS.4654 or ERR1022421.contigs.RAST.CDS.1046
   MetaNetX MNXR4184

13. Phosphoserine Transaminase, EC 2.6.1.52
   3-phosphonatooxypyruvate(3-) + L-glutamate -> 2-Oxoglutarate + O-Phospho-L-serine  (cytosol)
   Genes: ERR1022421.contigs.RAST.CDS.965
   Rhea 14332; KEGG R04173; MetaNetX MNXR103225

14. Phosphoserine Phosphatase (L-Serine), EC 3.1.3.3
   Water + O-Phospho-L-serine -> hydrogenphosphate + L-serine  (cytosol)
   Genes: ERR1022421.contigs.RAST.CDS.5286 or ERR1022421.contigs.RAST.CDS.2530 or ERR1022421.contigs.RAST.CDS.6463
   Rhea 21211; KEGG R00582; MetaNetX MNXR103260

15. glycine hydroxymethyltransferase
   L-serine + 5,6,7,8-Tetrahydrofolate -> Glycine + Water + 5,10-Methylenetetrahydrofolate  (cytosol)
   Genes: ERR1022421.contigs.RAST.CDS.6192

16. serine-pyruvate aminotransferase, EC 2.6.1.51
   Pyruvate + L-serine <-> L-alanine + 3-hydroxypyruvate  (cytosol)
   Genes: unknown gene and ERR1022421.contigs.RAST.CDS.4653
   KEGG R00585; MetaNetX MNXR104504

17. sarcosine oxidase, EC 1.5.3.1
   Water + O2 + Sarcosine -> formaldehyde + Glycine + Hydrogen peroxide  (cytosol)
   Genes: ERR1022421.contigs.RAST.CDS.4160 and unknown gene
   MetaNetX MNXR4772

Subsystem: Glycine, serine, alanine, and threonine metabolism